# Bacterial chemotaxis - Escherichia coli DH1
KEGG pathway edh02030
Organism: Escherichia coli DH1 (Prokaryotes > Bacteria > Enterobacteria > Escherichia)
Projected from a reference pathway through KEGG orthologs, so not all of it need apply to this organism.
Class: Cellular Processes > Cell motility

Chemotaxis is the process by which cells sense chemical gradients in their environment and then move towards more favorable conditions. In chemotaxis, events at the receptors control autophosphorylation of the CheA histidine kinase, and the phosphohistidine is the substrate for the response regulator CheY, which catalyzes the transfer of the phosphoryl group to a conserved aspartate. The resulting CheY-P can interact with the switch mechanism in the motor. This interaction causes a change in behavior, such as in direction or speed of rotation of flagella.

Interactions and regulation (reference wiring, genes placed by orthology):
* EcDH1_1752 [cheA] activates EcDH1_1758 [cheY] and EcDH1_1757 [cheB] by phosphorylation.
* EcDH1_1757 [cheB] activates and inhibits EcDH1_3642 [tsr] group (EcDH1_3642 [tsr], EcDH1_1754 [tar], EcDH1_2225 [trg], EcDH1_1755 [tap]) and EcDH1_0629 [aer] by demethylation.
* EcDH1_0629 [aer] activates the complex of EcDH1_1753 [cheW] + EcDH1_1752 [cheA].
* EcDH1_3642 [tsr] group activates the complex of EcDH1_1753 [cheW] + EcDH1_1752 [cheA].
* EcDH1_1758 [cheY] acts indirectly on the complex of EcDH1_1702 [fliN] + EcDH1_1703 [fliM] + EcDH1_1709 [fliG].
* The complex of EcDH1_1702 [fliN] + EcDH1_1703 [fliM] + EcDH1_1709 [fliG] acts indirectly on the complex of EcDH1_1750 [motA] + EcDH1_1751 [motB]/EcDH1_3377 [motB].
* EcDH1_1756 [cheR] activates and inhibits EcDH1_3642 [tsr] group and EcDH1_0629 [aer] by methylation.
* EcDH1_1759 [cheZ] inhibits EcDH1_1758 [cheY] by dephosphorylation.
* EcDH1_1702 [fliN] inhibits EcDH1_1758 [cheY] by dephosphorylation.
* Maltose activates EcDH1_3962 [malE].
* EcDH1_3962 [malE] activates EcDH1_1754 [tar].
* EcDH1_1754 [tar] activates the complex of EcDH1_1753 [cheW] + EcDH1_1752 [cheA].
* D-Ribose activates EcDH1_4216 [rbsB].
* EcDH1_4216 [rbsB] activates EcDH1_2225 [trg].
* EcDH1_2225 [trg] activates the complex of EcDH1_1753 [cheW] + EcDH1_1752 [cheA].
* D-Galactose activates EcDH1_1508 [mglB].
* EcDH1_1508 [mglB] activates EcDH1_2225 [trg].
* Dipeptide activates EcDH1_0168 [dppA].
* EcDH1_0168 [dppA] activates EcDH1_1755 [tap].
* EcDH1_1755 [tap] activates the complex of EcDH1_1753 [cheW] + EcDH1_1752 [cheA].
* Serine activates EcDH1_3642 [tsr].
* EcDH1_3642 [tsr] activates the complex of EcDH1_1753 [cheW] + EcDH1_1752 [cheA].
* L-Aspartate activates EcDH1_1754 [tar].

Genes:
* EcDH1_3642: methyl-accepting chemotaxis sensory transducer [K05874]
* EcDH1_1754: methyl-accepting chemotaxis sensory transducer [K05875]
* EcDH1_2225: methyl-accepting chemotaxis sensory transducer [K05876]
* EcDH1_1755: methyl-accepting chemotaxis sensory transducer [K05877]
* EcDH1_0629: methyl-accepting chemotaxis sensory transducer with Pas/Pac sensor [K03776]
* EcDH1_3962: extracellular solute-binding protein family 1 [K10108]
* EcDH1_4216: Monosaccharide-transporting ATPase [K10439]
* EcDH1_1508: periplasmic binding protein/LacI transcriptional regulator [K10540]
* EcDH1_0168: 4-phytase [K12368]
* EcDH1_1752: CheA signal transduction histidine kinase [K03407; EC 2.7.13.3]
* EcDH1_1753: CheW protein [K03408]
* EcDH1_1758: response regulator receiver protein [K03413]
* EcDH1_1759: chemotaxis phosphatase, CheZ [K03414]
* EcDH1_1757: response regulator receiver modulated CheB methylesterase [K03412; EC 3.1.1.61, 3.5.1.44]
* EcDH1_1756: MCP methyltransferase, CheR-type [K00575; EC 2.1.1.80]
* EcDH1_1709: flagellar motor switch protein FliG [K02410]
* EcDH1_1703: flagellar motor switch protein FliM [K02416]
* EcDH1_1702: flagellar motor switch protein FliN [K02417]
* EcDH1_1750: flagellar motor protein MotA [K02556]
* EcDH1_1751: OmpA/MotB domain protein [K02557]
* EcDH1_3377: OmpA/MotB domain protein [K02557]
